metacyc:L-tyrosine biosynthesis I in Pseudomonas putida KT2440
Subsystem of Pseudomonas putida KT2440 merged with RP_model_1_4 (brsynth/rptools), a genome-scale metabolic model of Pseudomonas putida KT2440. It holds 3 reactions and 4 genes.

1. RE7186160, EC 5.4.99.5
   chorismate → prephenate  (cytoplasm)
   Genes: Q88M06_PSEPK
   Rhea 13897, 13898; KEGG R01715; MetaNetX MNXR96708

2. R5EDF42A7, EC 1.3.1.12
   prephenate + NAD(+) → NADH + CO2 + 3-(4-hydroxyphenyl)pyruvate  (cytoplasm)
   Genes: Q88M05_PSEPK
   Rhea 13869, 13870; KEGG R01728; MetaNetX MNXR103121

3. R7F0E3AF7, EC 2.6.1.1, 2.6.1.5, 2.6.1.57, 2.6.1.9
   3-(4-hydroxyphenyl)pyruvate + L-glutamate ⇌ 2-oxoglutarate + L-tyrosine  (cytoplasm)
   Genes: Q88GX7_PSEPK or Q88LG1_PSEPK
   Rhea 15093, 15094; KEGG R00734; MetaNetX MNXR105000